One subsystem of iCre1355_mixo (pramotec/GSMN_chlamy), a genome-scale metabolic model of Chlamydomonas reinhardtii: 46 reactions and 25 genes.

- ATP + octadecenoate (18:1(9Z)) + acyl carrier protein -> AMP + Diphosphate + cis-octadec-9-enoyl-[acyl-carrier protein] ((9Z)-n-C18:1) + H+ in the chloroplast. long-chain-fatty-acid-[acyl-carrier-protein] ligase (18:1(9Z)), encoded by Cre13.g577100.t1.2 and Cre06.g299800.t1.2.
- ATP + tetradecanoate (n-C14:0) + acyl carrier protein -> AMP + Diphosphate + Myristoyl-ACP (n-C14:0ACP) + H+ in the chloroplast. long-chain-fatty-acid-[acyl-carrier-protein] ligase (14:0) (EC 6.2.1.20), encoded by Cre13.g577100.t1.2 and Cre06.g299800.t1.2.
- ATP + Hexadecanoate (n-C16:0) + acyl carrier protein -> AMP + Diphosphate + Palmitoyl-ACP (n-C16:0ACP) + H+ in the chloroplast. long-chain-fatty-acid-[acyl-carrier-protein] ligase (16:0) (EC 6.2.1.20), encoded by Cre13.g577100.t1.2 and Cre06.g299800.t1.2.
- ATP + Hexadecenoate (16:1(9Z)) + acyl carrier protein -> AMP + Diphosphate + cis-hexadec-9-enoyl-[acyl-carrier protein] ((9Z)-n-C16:1) + H+ in the chloroplast. long-chain-fatty-acid-[acyl-carrier-protein] ligase (16:1(9Z)), encoded by Cre13.g577100.t1.2 and Cre06.g299800.t1.2.
- ATP + octadecenoate (18:1(11Z)) + acyl carrier protein -> AMP + Diphosphate + cis-octadec-11-enoyl-[acyl-carrier protein] ((11Z)-n-C18:1) + H+ in the chloroplast. long-chain-fatty-acid-[acyl-carrier-protein] ligase (18:1(11Z)), encoded by Cre13.g577100.t1.2 and Cre06.g299800.t1.2.
- ATP + octadecanoate (n-C18:0) + acyl carrier protein -> AMP + Diphosphate + Octadecanoyl-ACP (n-C18:0ACP) + H+ in the chloroplast. long-chain-fatty-acid-[acyl-carrier-protein] ligase (18:0) (EC 6.2.1.20), encoded by Cre13.g577100.t1.2 and Cre06.g299800.t1.2.
- Palmitoyl-CoA (n-C16:0CoA) + FAD -> trans-Hexadec-2-enoyl-CoA + FADH2 in the glyoxysome. Palmitoyl-CoA:oxygen 2-oxidoreductase (EC 1.3.3.6, 1.3.8.7, 1.3.8.8), encoded by Cre16.g687350.t1.2 or Cre16.g689050.t1.1 or Cre16.g695100.t1.1 or (Cre05.g232002.t1.1 or Cre05.g232002.t2.1) or Cre11.g467350.t1.2 or Cre16.g675850.t1.2.
- trans-Hexadec-2-enoyl-CoA + H2O <-> (S)-3-Hydroxyhexadecanoyl-CoA in the glyoxysome. (S)-3-Hydroxyhexadecanoyl-CoA hydro-lyase (EC 4.2.1.17, 4.2.1.74), encoded by Cre06.g308100.t1.2.
- (S)-3-Hydroxyhexadecanoyl-CoA + NAD+ <-> 3-Oxohexadecanoyl-CoA + NADH + H+ in the glyoxysome. (S)-3-Hydroxyhexadecanoyl-CoA:NAD oxidoreductase (EC 1.1.1.211, 1.1.1.35), encoded by Cre16.g695050.t1.2 or Cre06.g308100.t1.2.
- CoA + 3-Oxohexadecanoyl-CoA <-> Tetradecanoyl-CoA (n-C14:0CoA) + Acetyl-CoA in the glyoxysome. myristoyl-CoA:acetylCoA C-myristoyltransferase, encoded by Cre17.g723650.t1.2.
- CoA + Acetoacetyl-CoA <-> 2 Acetyl-CoA in the glyoxysome. Acetyl-CoA:acetyl-CoA C-acetyltransferase, encoded by Cre02.g146050.t1.2.
- CoA + 3-Oxohexanoyl-CoA <-> Acetyl-CoA + Butanoyl-CoA in the glyoxysome. butanoyl-CoA:acetyl-CoA C-butanoyltransferase (EC 2.3.1.16, 2.3.1.9), encoded by Cre17.g723650.t1.2 or Cre02.g146050.t1.2.
- CoA + 3-Oxooctanoyl-CoA <-> Hexanoyl-CoA (n-C6:0CoA) + Acetyl-CoA in the glyoxysome. Hexanoyl-CoA:acetyl-CoA C-acyltransferase (EC 2.3.1.9), encoded by Cre17.g723650.t1.2.
- CoA + 3-Oxodecanoyl-CoA <-> Octanoyl-CoA (n-C8:0CoA) + Acetyl-CoA in the glyoxysome. Octanoyl-CoA:acetyl-CoA C-acyltransferase, encoded by Cre17.g723650.t1.2.
- CoA + 3-Oxododecanoyl-CoA <-> Decanoyl-CoA (n-C10:0CoA) + Acetyl-CoA in the glyoxysome. Decanoyl-CoA:acetyl-CoA C-acyltransferase, encoded by Cre17.g723650.t1.2.
- CoA + 3-Oxotetradecanoyl-CoA <-> Dodecanoyl-CoA (n-C12:0CoA) + Acetyl-CoA in the glyoxysome. Lauroyl-CoA:acetyl-CoA C-acyltransferase, encoded by Cre17.g723650.t1.2.
- Dodecanoyl-CoA (n-C12:0CoA) + FAD -> trans-Dodec-2-enoyl-CoA + FADH2 in the glyoxysome. Lauroyl-CoA:(acceptor) 2,3-oxidoreductase (EC 1.3.3.6, 1.3.8.7, 1.3.8.8), encoded by Cre16.g687350.t1.2 or Cre16.g689050.t1.1 or Cre16.g695100.t1.1 or (Cre05.g232002.t1.1 or Cre05.g232002.t2.1) or Cre11.g467350.t1.2 or Cre16.g675850.t1.2.
- trans-Dodec-2-enoyl-CoA + H2O <-> (S)-3-Hydroxydodecanoyl-CoA in the glyoxysome. (S)-3-Hydroxydodecanoyl-CoA hydro-lyase (EC 4.2.1.17, 4.2.1.74), encoded by Cre06.g308100.t1.2.
- (S)-3-Hydroxydodecanoyl-CoA + NAD+ <-> 3-Oxododecanoyl-CoA + NADH + H+ in the glyoxysome. (S)-3-hydroxydodecanoyl-CoA:NAD oxidoreductase (EC 1.1.1.211, 1.1.1.35), encoded by Cre16.g695050.t1.2 or Cre06.g308100.t1.2.
- Decanoyl-CoA (n-C10:0CoA) + FAD -> trans-Dec-2-enoyl-CoA + FADH2 in the glyoxysome. Decanoyl-CoA:(acceptor) 2,3-oxidoreductase (EC 1.3.99.3), encoded by Cre16.g687350.t1.2 or Cre16.g689050.t1.1 or Cre16.g695100.t1.1 or (Cre05.g232002.t1.1 or Cre05.g232002.t2.1) or Cre11.g467350.t1.2 or Cre16.g675850.t1.2.
- trans-Dec-2-enoyl-CoA + H2O <-> (S)-3-Hydroxydecanoyl-CoA in the glyoxysome. (S)-Hydroxydecanoyl-CoA hydro-lyase (EC 4.2.1.17, 4.2.1.74), encoded by Cre06.g308100.t1.2.
- (S)-3-Hydroxydecanoyl-CoA + NAD+ <-> 3-Oxodecanoyl-CoA + NADH + H+ in the glyoxysome. (S)-hydroxydecanoyl-CoA:NAD oxidoreductase (EC 1.1.1.211, 1.1.1.35), encoded by Cre16.g695050.t1.2 or Cre06.g308100.t1.2.
- Octanoyl-CoA (n-C8:0CoA) + FAD -> trans-Oct-2-enoyl-CoA + FADH2 in the glyoxysome. Octanoyl-CoA:oxygen 2-oxidoreductase (EC 1.3.3.6, 1.3.8.7, 1.3.8.8), encoded by Cre16.g687350.t1.2 or Cre16.g689050.t1.1 or Cre16.g695100.t1.1 or (Cre05.g232002.t1.1 or Cre05.g232002.t2.1) or Cre11.g467350.t1.2 or Cre16.g675850.t1.2.
- trans-Oct-2-enoyl-CoA + H2O <-> (S)-3-Hydroxyoctanoyl-CoA in the glyoxysome. (S)-Hydroxyoctanoyl-CoA hydro-lyase (EC 4.2.1.17, 4.2.1.74), encoded by Cre06.g308100.t1.2.
- (S)-3-Hydroxyoctanoyl-CoA + NAD+ <-> 3-Oxooctanoyl-CoA + NADH + H+ in the glyoxysome. (S)-hydroxyoctanoyl-CoA:NAD oxidoreductase (EC 1.1.1.211, 1.1.1.35), encoded by Cre16.g695050.t1.2 or Cre06.g308100.t1.2.
- Hexanoyl-CoA (n-C6:0CoA) + FAD -> trans-Hex-2-enoyl-CoA + FADH2 in the glyoxysome. Hexanoyl-CoA:(acceptor) 2,3-oxidoreductase (EC 1.3.99.3), encoded by Cre16.g687350.t1.2 or Cre16.g689050.t1.1 or Cre16.g695100.t1.1 or (Cre05.g232002.t1.1 or Cre05.g232002.t2.1) or Cre11.g467350.t1.2 or Cre16.g675850.t1.2.
- trans-Hex-2-enoyl-CoA + H2O <-> (S)-3-Hydroxyhexanoyl-CoA in the glyoxysome. (S)-Hydroxyhexanoyl-CoA hydro-lyase (EC 4.2.1.17, 4.2.1.74), encoded by Cre06.g308100.t1.2.
- (S)-3-Hydroxyhexanoyl-CoA + NAD+ <-> 3-Oxohexanoyl-CoA + NADH + H+ in the glyoxysome. (S)-hydroxyhexanoyl-CoA:NAD oxidoreductase (EC 1.1.1.211, 1.1.1.35), encoded by Cre16.g695050.t1.2 or Cre06.g308100.t1.2.
- Butanoyl-CoA + FAD -> FADH2 + Crotonoyl-CoA in the glyoxysome. Butanoyl-CoA:oxygen 2-oxidoreductase (EC 1.3.3.6, 1.3.8.1, 1.3.8.7), encoded by Cre16.g687350.t1.2 or Cre16.g689050.t1.1 or Cre16.g695100.t1.1 or (Cre05.g232002.t1.1 or Cre05.g232002.t2.1) or Cre11.g467350.t1.2 or Cre16.g675850.t1.2.
- Crotonoyl-CoA + H2O <-> (S)-3-Hydroxybutanoyl-CoA in the glyoxysome. (S)-3-Hydroxybutanoyl-CoA hydro-lyase (EC 4.2.1.150, 4.2.1.17, 4.2.1.55), encoded by Cre06.g308100.t1.2.
- (S)-3-Hydroxybutanoyl-CoA + NAD+ <-> Acetoacetyl-CoA + NADH + H+ in the glyoxysome. (S)-3-Hydroxybutanoyl-CoA:NAD oxidoreductase (EC 1.1.1.35), encoded by Cre16.g695050.t1.2 or Cre06.g308100.t1.2.
- Tetradecanoyl-CoA (n-C14:0CoA) + FAD -> trans-Tetradec-2-enoyl-CoA + FADH2 in the glyoxysome. Tetradecanoyl-CoA:(acceptor) 2,3-oxidoreductase (EC 1.3.3.6, 1.3.8.7, 1.3.8.8), encoded by Cre16.g687350.t1.2 or Cre16.g689050.t1.1 or Cre16.g695100.t1.1 or (Cre05.g232002.t1.1 or Cre05.g232002.t2.1) or Cre11.g467350.t1.2 or Cre16.g675850.t1.2.
- trans-Tetradec-2-enoyl-CoA + H2O <-> (S)-3-Hydroxytetradecanoyl-CoA in the glyoxysome. (S)-3-Hydroxytetradecanoyl-CoA hydro-lyase (EC 4.2.1.17, 4.2.1.74), encoded by Cre06.g308100.t1.2.
- (S)-3-Hydroxytetradecanoyl-CoA + NAD+ <-> 3-Oxotetradecanoyl-CoA + NADH + H+ in the glyoxysome. (S)-3-Hydroxytetradecanoyl-CoA:NAD oxidoreductase (EC 1.1.1.211, 1.1.1.35), encoded by Cre16.g695050.t1.2 or Cre06.g308100.t1.2.
- ATP + coniferonic acid (18:4(5Z,9Z,12Z,15Z)) + CoA -> AMP + coniferonyl-coa + Diphosphate + H+ in the cytosol. Coniferonic acid:CoA ligase (AMP-forming), encoded by Cre12.g507400.t1.2 or (Cre13.g566650.t1.2 or Cre13.g566650.t2.1) or Cre03.g182050.t1.2 or Cre03.g211745.t1.1 or Cre13.g586000.t1.2 or Cre12.g500715.t1.2.
- ATP + Hexadecanoate (n-C16:0) + CoA -> AMP + Palmitoyl-CoA (n-C16:0CoA) + Diphosphate in the cytosol. Palmitate:CoA ligase (AMP-forming) (EC 6.2.1.3), encoded by Cre12.g507400.t1.2 or (Cre13.g566650.t1.2 or Cre13.g566650.t2.1) or Cre03.g182050.t1.2 or Cre03.g211745.t1.1 or Cre13.g586000.t1.2 or Cre12.g500715.t1.2.
- ATP + linoleic acid (all cis C18:2) n-6 + CoA -> AMP + linoleic coenzyme A + Diphosphate in the cytosol. Linoleic acid:CoA ligase (AMP-forming), encoded by Cre12.g507400.t1.2 or (Cre13.g566650.t1.2 or Cre13.g566650.t2.1) or Cre03.g182050.t1.2 or Cre03.g211745.t1.1 or Cre13.g586000.t1.2 or Cre12.g500715.t1.2.
- ATP + alpha-Linolenic acid, C18:3, n-3 + CoA -> AMP + alpha-Linolenoyl-CoA + Diphosphate in the cytosol. alpha-Linolenic acid:CoA ligase (AMP-forming), encoded by Cre12.g507400.t1.2 or (Cre13.g566650.t1.2 or Cre13.g566650.t2.1) or Cre03.g182050.t1.2 or Cre03.g211745.t1.1 or Cre13.g586000.t1.2 or Cre12.g500715.t1.2.
- ATP + gamma-linolenic acid + CoA -> AMP + gamma-linolenoyl-CoA + Diphosphate in the cytosol. gamma-Linolenic acid:CoA ligase (AMP-forming), encoded by Cre12.g507400.t1.2 or (Cre13.g566650.t1.2 or Cre13.g566650.t2.1) or Cre03.g182050.t1.2 or Cre03.g211745.t1.1 or Cre13.g586000.t1.2 or Cre12.g500715.t1.2.
- ATP + pinolenic acid (18:3(5Z,9Z,12Z)) + CoA -> AMP + pinolenyl-coa + Diphosphate in the cytosol. Pinolenic acid:CoA ligase (AMP-forming), encoded by Cre12.g507400.t1.2 or (Cre13.g566650.t1.2 or Cre13.g566650.t2.1) or Cre03.g182050.t1.2 or Cre03.g211745.t1.1 or Cre13.g586000.t1.2 or Cre12.g500715.t1.2.
- Oxidized flavoprotein (cytochrome P-450) + NADPH + H+ <-> Reduced flavoprotein (cytochrome P-450) + NADP+ in the chloroplast. cytochrome P-450 reductase, chloroplast (EC 1.6.2.4), encoded by Cre01.g039350.t1.2.
- Dodecanoate (n-C12:0) + Reduced flavoprotein (cytochrome P-450) + O2 -> Oxidized flavoprotein (cytochrome P-450) + omega hydroxy dodecanoate (n-C12:0) + H2O in the chloroplast. fatty acid omega-hydroxylase (12:0), encoded by Cre03.g153900.t1.2 and (Cre04.g217945.t1.1 or Cre04.g217945.t2.1 or Cre04.g217945.t3.1).
- tetradecanoate (n-C14:0) + Reduced flavoprotein (cytochrome P-450) + O2 -> Oxidized flavoprotein (cytochrome P-450) + omega hydroxy tetradecanoate (n-C14:0) + H2O in the chloroplast. fatty acid omega-hydroxylase (14:0), encoded by Cre03.g153900.t1.2 and (Cre04.g217945.t1.1 or Cre04.g217945.t2.1 or Cre04.g217945.t3.1).
- Hexadecanoate (n-C16:0) + Reduced flavoprotein (cytochrome P-450) + O2 -> Oxidized flavoprotein (cytochrome P-450) + omega hydroxy hexadecanoate (n-C16:0) + H2O in the chloroplast. fatty acid omega-hydroxylase (16:0), encoded by Cre03.g153900.t1.2 and (Cre04.g217945.t1.1 or Cre04.g217945.t2.1 or Cre04.g217945.t3.1).
- octadecenoate (18:1(9Z)) + Reduced flavoprotein (cytochrome P-450) + O2 -> Oxidized flavoprotein (cytochrome P-450) + omega hydroxy octadecenoate (18:1(9Z)) + H2O in the chloroplast. fatty acid omega-hydroxylase (18:1(9Z)), encoded by Cre03.g153900.t1.2 and (Cre04.g217945.t1.1 or Cre04.g217945.t2.1 or Cre04.g217945.t3.1).
- linoleic acid (all cis C18:2) n-6 + Reduced flavoprotein (cytochrome P-450) + O2 -> Oxidized flavoprotein (cytochrome P-450) + omega hydroxy linoleate (18:2(9Z,12Z)) + H2O in the chloroplast. fatty acid omega-hydroxylase (18:2(9Z,12Z)), encoded by Cre03.g153900.t1.2 and (Cre04.g217945.t1.1 or Cre04.g217945.t2.1 or Cre04.g217945.t3.1).

Subsystem: Fatty acid metabolism